Pentose and glucuronate interconversions in Helicobacter pylori (strain J99 / ATCC 700824)
Subsystem of Path2Models BMID000000141479, a genome-scale metabolic model of Helicobacter pylori (strain J99 / ATCC 700824). It holds 2 reactions and 4 genes.
The model assigns no subsystems; reactions are grouped by the KEGG pathway of their KEGG reaction, so a group may be only a fragment of its pathway. Arrows are two-way because the pipeline did not curate directions.

1. D-Ribulose-5-phosphate 3-epimerase (MNXR4653_i), EC 5.1.3.1
   D-xylulose 5-phosphate(2-) ⇌ D-ribulose 5-phosphate(2-)  (intracellular)
   Genes: jhp1439 or MetaCyc_GJB9_1479_MONOMER

2. UTP:alpha-D-glucose-1-phosphate uridylyltransferase (MNXR37123_i), EC 2.7.7.9
   H(+) + diphosphate(3-) + UDP-D-glucose(2-) ⇌ H(+) + UTP (3-) + alpha-D-glucose 1-phosphate(2-)  (intracellular)
   Genes: jhp0591 or MetaCyc_GJB9_602_MONOMER